AGORA2 Salmonella enterica subsp enterica serovar Bareilly str 07 0873: Exchange/demand reaction
Organism: Salmonella enterica subsp enterica serovar Bareilly str 07 0873
219 reactions and 115 genes.

- ATP + H2O -> ADP + H+ + phosphate in the cytosol. Demand for ATP, Cytosolic, no gene assigned.
- -> DNA replication in the cytosol. DNA replication, encoded by (L091_RS0113255 or WP_001281271.1) and L091_RS0102315 and unknown genes and (WP_024155829.1 or L091_RS0105845 or L091_RS0100610 or WP_000918865.1 or WP_024155738.1 or L091_RS0122510) and L091_RS0111815 and unknown gene and L091_RS0108610 and (WP_024155765.1 or L091_RS0112475) and L091_RS0119065 and unknown gene and L091_RS0114595 and L091_RS0122655 and L091_RS0116035 and (L091_RS0108620 or WP_024155732.1) and (WP_000059093.1 or L091_RS0108605) and L091_RS0122690 and unknown genes and L091_RS0118110 and L091_RS0116620 and L091_RS0121290.
- -> Protein biosynthesis in the cytosol. Protein biosynthesis, encoded by L091_RS0101800 and L091_RS0108600 and L091_RS0110045 and L091_RS0101935 and L091_RS0101860 and L091_RS0122045 and L091_RS0101830 and L091_RS0101840 and L091_RS0101925 and L091_RS0105060 and L091_RS0121825 and L091_RS0101920 and L091_RS0120135 and (L091_RS0101910 or L091_RS0119135) and L091_RS0101040 and L091_RS0101820 and L091_RS0101850 and L091_RS0118800 and unknown gene and L091_RS0106575 and L091_RS0100715 and L091_RS0101845 and L091_RS0101870 and L091_RS0122150 and L091_RS0106570 and L091_RS0101825 and L091_RS0122515 and (L091_RS0119140 or L091_RS0118105) and L091_RS0101835 and L091_RS0101875 and L091_RS0115345 and L091_RS0101805 and L091_RS0108730 and L091_RS0122040 and L091_RS0101815 and L091_RS0103255 and L091_RS0101890 and L091_RS0101880 and L091_RS0109685 and L091_RS0121830 and L091_RS0111090 and L091_RS0114585 and L091_RS0102365 and L091_RS0107540 and L091_RS0123440 and L091_RS0101915 and L091_RS0117080 and L091_RS0106580 and L091_RS0101810 and L091_RS0101855 and (L091_RS0110925 or L091_RS0100540) and L091_RS0101885 and L091_RS0111890 and L091_RS0106565 and L091_RS0110050 and L091_RS0101900 and unknown genes and L091_RS0101055 and L091_RS0105055 and L091_RS0116555 and L091_RS0101045 and L091_RS0106590 and L091_RS0105340 and L091_RS0105065 and L091_RS0111690 and L091_RS0101895 and L091_RS0106840 and L091_RS0109680 and L091_RS0104425 and L091_RS0105010 and L091_RS0101865 and L091_RS0105355 and (L091_RS0101970 or WP_001285165.1) and L091_RS0103270 and L091_RS0111085 and unknown gene.
- -> RNA transcription in the cytosol. RNA transcription, encoded by L091_RS0105075 and unknown gene and L091_RS0103265 and unknown gene and L091_RS0122540 and L091_RS0105070 and L091_RS0101930 and (L091_RS0108595 or WP_000239725.1) and L091_RS0105950 and (WP_001031038.1 or L091_RS0122130) and L091_RS0117385 and unknown gene and (WP_001120159.1 or L091_RS0122505).
Boundary reactions, cytosol, leaves the system: 4-Hydroxy-benzyl alcohol; 5-deoxyribose; 5-Methylthio-D-ribose; S-Adenosyl-4-methylthio-2-oxobutanoate; Hydroquinone; Sodium; Biotin; 5-Deoxyadenosine; [ThiS protein].
Boundary reactions, cytosol, both ways: 4,5-dihydroxy-2,3-pentanedione; Produced biomass; Peptidoglycan polymer (n-1 subunits); 5,6-Dimethylbenzimidazole; Sulfur; Thiocarboxy-[ThiS protein].
Boundary reactions, extracellular space, both ways: (S)-propane-1,2-diol; 1,5-Diaminopentane; 2-Dehydro-3-deoxy-D-gluconate; 2-Demethylmenaquinone 8; (3,4-dihydroxyphenyl)acetate; L-dopa; 3-Hydroxyphenylacetate; 4-Aminobutanoate; 5-Aminosalicylic Acid (Mesalamine); 5-Fluorouracil; 7-Aminoclonazepam; chenodeoxycholate; Acetate; N-Acetyl-5-Aminosalicylic Acid; Acetaldehyde; N-acetyl-D-glucosamine; N-Acetylisoniazid; N-acetylneuraminate; Adenine; Adenosylcobalamin; 2-Oxoglutarate; D-alanine; L-alanine; L-alanyl-L-aspartate; L-alanyl-L-glutamine; L-alanyl-L-glutamate; L-alanylglycine; L-alanyl-L-histidine; L-alanyl-L-leucine; L-alanyl-L-threonine; Allantoin; 7-Amino Nitrozepam; D-Arabinose; L-arabinose; Arabinotriose; Arbutin; L-arginine; L-aspartate; (R)-3-hydroxybutyrate; benzoate; Benzamide; calcium(2+); Cob(I)alamin; Cob(II)alamin; Cadmium; L-cysteinylglycine; Chloramphenicol; Cholate; Citrate; Chloride; Carbon dioxide; Co2+; L-Carnitine; cytosine; crotonobetaine; Cu2+; L-cysteine; Clonazepam; deoxycholic acid; Gemcitabine; 2,2-Difluorodeoxyuridine; glycochenodeoxycholate; 5,6-Dihydro-5-fluorouracil; Dimethyl sulfide; Dimethyl sulfoxide; Dopamine; 2-deoxy-D-ribose; Ethanolamine; Ethanol; 5-Fluorocytosine; Fe2+; Fe3+; Ferrichrome; Formate; D-Fructose; L-Fucose 1-phosphate; L-fucose; Fumarate; D-Glucose 6-phosphate; D-Galactose; D-Galactarate; D-Galactonate; galactitol; D-Galacturonate; D-Glucosamine; gamma-butyrobetaine; glycolaldehyde; glycocholate; D-glucose; D-gluconate; D-glucarate(2-); D-glucuronate; L-glutamine; L-glutamate; Glycine; Glycyl-L-asparagine; Glycyl-L-aspartate; glycine betaine; Glycerol; Glycerol 3-phosphate; Gly-Cys; Glycyl-L-glutamine; Glycyl-L-glutamate; Glycylleucine; Glycyl-L-methionine; Glycylphenylalanine; Glycylproline; Glycyl-L-tyrosine; proton; Water; Hydrogen sulfide; Hexadecanoate (n-C16:0); Hg2+; L-histidine; Hypoxanthine; L-Idonate; L-isoleucine; Indole; Isoniazid; potassium; D-lactate; L-lactate; L-leucine; L-lysine; L-malate; Maltose; Maltohexaose; maltotriose; D-Mannose; D-Mannose 6-phosphate; mannotriose (beta-1,4); Melibiose; methanol; D-Methionine; L-methionine; L-methionyl-L-alanine; L-methionine-R-sulfoxide; L-Methionine Sulfoxide; magnesium; Mn2+; D-Mannitol; Menaquinone 8; Sodium; Nitrosochloramphenicol; Ammonium; nickel; NMN; Nitrite; Nitrate; Nitrazepam, Benzalin, Neozepam.
Boundary reactions, extracellular space, both ways: O2; Oxaloacetate; octadecanoate (n-C18:0); Ornithine; oxalate(2-); Lead; p-Cresol; L-phenylalanine; Protoheme; hydrogenphosphate; Pimelate; (R)-Pantothenate; Propionate; Diphosphate; Phenylpropanoate; L-proline; Putrescine; Pyruvate; D-ribose; L-Rhamnose; Salicin; D-glucitol; selenate; selenite; D-serine; L-serine; Siroheme; sulfate; Spermidine; Succinate; Sucrose; Taurine; taurocholate; taurochenodeoxycholate; Taurodeoxycholic acid; Thiamin; L-threonine; trimethylamine; Trimethylamine N-oxide; Trehalose; L-tryptophan; thiosulfate(2-); tetradecanoate (n-C14:0); L-tyrosine; uracil; L-valine; Xanthine; xanthosine; aldehydo-D-xylose; Zinc.

Genes: L091_RS0113255, WP_001281271.1, L091_RS0102315, WP_024155829.1, L091_RS0105845, L091_RS0100610, WP_000918865.1, WP_024155738.1, L091_RS0122510, L091_RS0111815, L091_RS0108610, WP_024155765.1, L091_RS0112475, L091_RS0119065, L091_RS0114595, L091_RS0122655, L091_RS0116035, L091_RS0108620, WP_024155732.1, WP_000059093.1, L091_RS0108605, L091_RS0122690, L091_RS0118110, L091_RS0116620, L091_RS0121290, L091_RS0101800, L091_RS0108600, L091_RS0110045, L091_RS0101935, L091_RS0101860, L091_RS0122045, L091_RS0101830, L091_RS0101840, L091_RS0101925, L091_RS0105060, L091_RS0121825, L091_RS0101920, L091_RS0120135, L091_RS0101910, L091_RS0119135, L091_RS0101040, L091_RS0101820, L091_RS0101850, L091_RS0118800, L091_RS0106575, L091_RS0100715, L091_RS0101845, L091_RS0101870, L091_RS0122150, L091_RS0106570, L091_RS0101825, L091_RS0122515, L091_RS0119140, L091_RS0118105, L091_RS0101835, L091_RS0101875, L091_RS0115345, L091_RS0101805, L091_RS0108730, L091_RS0122040, L091_RS0101815, L091_RS0103255, L091_RS0101890, L091_RS0101880, L091_RS0109685, L091_RS0121830, L091_RS0111090, L091_RS0114585, L091_RS0102365, L091_RS0107540, L091_RS0123440, L091_RS0101915, L091_RS0117080, L091_RS0106580, L091_RS0101810, L091_RS0101855, L091_RS0110925, L091_RS0100540, L091_RS0101885, L091_RS0111890, L091_RS0106565, L091_RS0110050, L091_RS0101900, L091_RS0101055, L091_RS0105055, L091_RS0116555, L091_RS0101045, L091_RS0106590, L091_RS0105340, L091_RS0105065, L091_RS0111690, L091_RS0101895, L091_RS0106840, L091_RS0109680, L091_RS0104425, L091_RS0105010, L091_RS0101865, L091_RS0105355, L091_RS0101970, WP_001285165.1, L091_RS0103270, L091_RS0111085, L091_RS0105075, L091_RS0103265, L091_RS0122540, L091_RS0105070, L091_RS0101930, L091_RS0108595, WP_000239725.1, L091_RS0105950, WP_001031038.1, L091_RS0122130, L091_RS0117385, WP_001120159.1, L091_RS0122505